lgmodiMM904_NADcorrected_1127_MTHFDi (tlawrence3/Tasmanian-Devil): Quinone Biosynthesis
Organism: Saccharomyces cerevisiae S288C
9 reactions and 9 genes.
The model file names no subsystems; reactions are grouped by the subsystem or pathway that their identifiers have in BiGG, VMH, KEGG or MetaCyc, so a group may be only a fragment of its pathway.

reaction | equation | compartment | EC | gene rule | PMID
3DH5HPBMTm: S adenosyl L methionine3 hexaprenyl 4 5 dihydroxylate O methyltransferase  mitochondrial | 3 Hexaprenyl 4 5 dihydroxybenzoate + S Adenosyl L methionine => 3 Hexaprenyl 4 hydroxy 5 methoxybenzoate + S Adenosyl L homocysteine + H | mitochondrion | 2.1.1.114 | COQ3 and COQ4 and COQ5 and COQ6 and CAT5 and COQ8 and COQ9 | -
3HPH5MBDCm: 3 Hexaprenyl 4 hydroxy 5 methoxybenzoate decarboxylase  mitochondrial | 3 Hexaprenyl 4 hydroxy 5 methoxybenzoate => 2 Hexaprenyl 6 methoxyphenol + CO2 | mitochondrion | 4.1.1 | - | -
2HP6MPMOm: 2 Hexaprenyl 6 methoxyphenol monooxygenase  mitochondrial | 2 Hexaprenyl 6 methoxyphenol + O2 => 2 Hexaprenyl 6 methoxy 1 4 benzoquinone + H2O | mitochondrion | - | COQ3 and COQ4 and COQ5 and COQ6 and CAT5 and COQ8 and COQ9 | -
2HPMBQMTm: 2 hexaprenyl 6 methoxy 1 4 benzoquinone methyltransferase  mitochondrial | 2 Hexaprenyl 6 methoxy 1 4 benzoquinone + S Adenosyl L methionine => 2 hexaprenyl 3 methyl 6 methoxy 1 4 benzoquinone + S Adenosyl L homocysteine + H | mitochondrion | - | COQ3 and COQ4 and COQ5 and COQ6 and CAT5 and COQ8 and COQ9 | -
2HPMMBQMOm: 2 hexaprenyl 3 methyl 6 methoxy 1 4 benzoquinone monooxygenase  mitochondrial | 2 hexaprenyl 3 methyl 6 methoxy 1 4 benzoquinone + 0.5 O2 => 2 hexaprenyl 3 methyl 5 hydroxy 6 methoxy 1 4 benzoquinone | mitochondrion | - | COQ3 and COQ4 and COQ5 and COQ6 and CAT5 and COQ8 and COQ9 | -
2HMHMBQMTm: 2 hexaprenyl 3 methyl 5 hydroxy 6 methoxy 1 4 benzoquinone methyltransferase  mitochondrial | 2 hexaprenyl 3 methyl 5 hydroxy 6 methoxy 1 4 benzoquinone + S Adenosyl L methionine => S Adenosyl L homocysteine + H + Ubiquinone_6 | mitochondrion | - | COQ3 and COQ4 and COQ5 and COQ6 and CAT5 and COQ8 and COQ9 | -
3OPHB5Hm: 3 Hexaprenyl 4 5 dihydroxybenzoate hydroxylase  mitochondrial | 3 Hexaprenyl 4 hydroxybenzoate + 0.5 O2 => 3 Hexaprenyl 4 5 dihydroxybenzoate | cytosol | - | - | -
PPTTm: Trans pentaprenyltranstransferase  mitochondrial | Isopentenyl_diphosphate + all trans Pentaprenyl diphosphate => all trans Hexaprenyl diphosphate + Diphosphate | mitochondrion | 2.5.1.- | COQ1 | -
HBZOPT6m: Hydroxybenzoate octaprenyltransferase  mitochondrial | 4_Hydroxybenzoate + all trans Hexaprenyl diphosphate => 3 Hexaprenyl 4 hydroxybenzoate + Diphosphate | mitochondrion | 2.5.1.39 | COQ2 | -